Pathway: Carbon metabolism - Anaeromicropila herbilytica
KEGG pathway ahb01200
Organism: Anaeromicropila herbilytica (Prokaryotes > Bacteria > Clostridia > Anaeromicropila)
The steps and any description are KEGG's general ones. This genome's genes are matched to them by orthology.
Class: Pathway map

Carbon metabolism is the most basic aspect of life. This map presents an overall view of central carbon metabolism, where the number of carbons is shown for each compound denoted by a circle, excluding a cofactor (CoA, CoM, THF, or THMPT) that is replaced by an asterisk. The map contains carbon utilization pathways of glycolysis (map00010), pentose phosphate pathway (map00030), and citrate cycle (map00020), and six known carbon fixation pathways (map00710 and map00720) as well as some pathways of methane metabolism (map00680). The six carbon fixation pathways are: (1) reductive pentose phosphate cycle (Calvin cycle) in plants and cyanobacteria that perform oxygenic photosynthesis, (2) reductive citrate cycle in photosynthetic green sulfur bacteria and some chemolithoautotrophs, (3) 3-hydroxypropionate bi-cycle in photosynthetic green nonsulfur bacteria, two variants of 4-hydroxybutyrate pathways in Crenarchaeota called (4) hydroxypropionate-hydroxybutyrate cycle and (5) dicarboxylate-hydroxybutyrate cycle, and (6) reductive acetyl-CoA pathway in methanogenic bacteria.

## Glycolysis (Embden-Meyerhof pathway), glucose => pyruvate (module M00001, complete in this genome)
Step 1: alpha-D-Glucose => alpha-D-Glucose 6-phosphate. ATP + alpha-D-Glucose <=> ADP + alpha-D-Glucose 6-phosphate (R01786, EC 2.7.1.2). Catalysed by glucokinase: glcK (bsdtb5_38280).
Step 2: alpha-D-Glucose 6-phosphate <=> D-Fructose 6-phosphate (R13199, EC 5.3.1.9). Catalysed by glucose-6-phosphate isomerase: pgi (bsdtb5_42120).
Step 3: D-Fructose 6-phosphate => D-Fructose 1,6-bisphosphate. ATP + D-Fructose 6-phosphate <=> ADP + D-Fructose 1,6-bisphosphate (R00756, EC 2.7.1.11). Catalysed by 6-phosphofructokinase 1: pfkA (bsdtb5_38010); ATP-dependent phosphofructokinase / diphosphate-dependent phosphofructokinase: pfp (bsdtb5_10010), pfkA3 (bsdtb5_42030).
Step 4: D-Fructose 1,6-bisphosphate <=> Glycerone phosphate + D-Glyceraldehyde 3-phosphate (R01068, EC 4.1.2.13). Catalysed by fructose-bisphosphate aldolase, class II: bsdtb5_09140.
Step 5: Glycerone phosphate <=> D-Glyceraldehyde 3-phosphate. D-Glyceraldehyde 3-phosphate <=> Glycerone phosphate (R01015, EC 5.3.1.1). Catalysed by triosephosphate isomerase (TIM): tpiA (bsdtb5_17210).
Step 6: D-Glyceraldehyde 3-phosphate <=> 3-Phospho-D-glyceroyl phosphate. D-Glyceraldehyde 3-phosphate + Orthophosphate + NAD+ <=> 3-Phospho-D-glyceroyl phosphate + NADH + H+ (R01061, EC 1.2.1.12). Catalysed by glyceraldehyde 3-phosphate dehydrogenase (phosphorylating): gapA (bsdtb5_17190).
Step 7: 3-Phospho-D-glyceroyl phosphate <=> 3-Phospho-D-glycerate. ATP + 3-Phospho-D-glycerate <=> ADP + 3-Phospho-D-glyceroyl phosphate (R01512, EC 2.7.2.3). Catalysed by phosphoglycerate kinase: pgk (bsdtb5_17200).
Step 8: 3-Phospho-D-glycerate <=> 2-Phospho-D-glycerate. 2-Phospho-D-glycerate <=> 3-Phospho-D-glycerate (R01518, EC 5.4.2.12). Catalysed by 2,3-bisphosphoglycerate-independent phosphoglycerate mutase: gpmI (bsdtb5_17220); 2,3-bisphosphoglycerate-independent phosphoglycerate mutase: bsdtb5_09550.
Step 9: 2-Phospho-D-glycerate <=> Phosphoenolpyruvate. 2-Phospho-D-glycerate <=> Phosphoenolpyruvate + H2O (R00658, EC 4.2.1.11). Catalysed by enolase 1/2/3: eno (bsdtb5_06220), bsdtb5_33050.
Step 10: Phosphoenolpyruvate => Pyruvate. ATP + Pyruvate <=> ADP + Phosphoenolpyruvate (R00200, EC 2.7.1.40). Catalysed by pyruvate kinase: pyk (bsdtb5_17510).

## Pentose phosphate pathway, non-oxidative phase, fructose-6P => ribose-5P (module M00007, complete in this genome)
Step 1: D-Fructose 6-phosphate + D-Glyceraldehyde 3-phosphate <=> D-Erythrose 4-phosphate + D-Xylulose 5-phosphate (R01067, EC 2.2.1.1). Catalysed by transketolase: tkt (bsdtb5_06380), bsdtb5_06390, bsdtb5_42810.
Step 2: D-Erythrose 4-phosphate + D-Fructose 6-phosphate <=> Sedoheptulose 7-phosphate + D-Glyceraldehyde 3-phosphate. Sedoheptulose 7-phosphate + D-Glyceraldehyde 3-phosphate <=> D-Erythrose 4-phosphate + D-Fructose 6-phosphate (R08575, EC 2.2.1.2). Catalysed by transaldolase: tal_1 (bsdtb5_06340), tal_2 (bsdtb5_42820).
Step 3: Sedoheptulose 7-phosphate + D-Glyceraldehyde 3-phosphate <=> D-Ribose 5-phosphate + D-Xylulose 5-phosphate (R01641, EC 2.2.1.1). Catalysed by transketolase: tkt, bsdtb5_06390, bsdtb5_42810.
Step 4: D-Xylulose 5-phosphate <=> D-Ribulose 5-phosphate. D-Ribulose 5-phosphate <=> D-Xylulose 5-phosphate (R01529, EC 5.1.3.1). Catalysed by ribulose-phosphate 3-epimerase: rpe (bsdtb5_06320), rpe1 (bsdtb5_28610).
Step 5: D-Ribulose 5-phosphate <=> D-Ribose 5-phosphate. D-Ribose 5-phosphate <=> D-Ribulose 5-phosphate (R01056, EC 5.3.1.6). Catalysed by ribose 5-phosphate isomerase B: rpiB_2 (bsdtb5_41120).

## Cysteine biosynthesis, serine => cysteine (module M00021, complete in this genome)
Step 1: L-Serine => O-Acetyl-L-serine. L-Serine + Acetyl-CoA <=> O-Acetyl-L-serine + CoA (R00586, EC 2.3.1.30). Catalysed by serine O-acetyltransferase: cysE (bsdtb5_37180).
Step 2: O-Acetyl-L-serine + Hydrogen sulfide => L-Cysteine. O-Acetyl-L-serine + Hydrogen sulfide <=> L-Cysteine + Acetate (R00897, EC 2.5.1.47). Catalysed by cysteine synthase: bsdtb5_19170, bsdtb5_34960.

## Phosphate acetyltransferase-acetate kinase pathway, acetyl-CoA => acetate (module M00579, complete in this genome)
Step 1: Acetyl-CoA <=> Acetyl phosphate. Acetyl-CoA + Orthophosphate <=> CoA + Acetyl phosphate (R00230, EC 2.3.1.8). Catalysed by phosphate acetyltransferase: pta (bsdtb5_17810).
Step 2: Acetyl phosphate <=> Acetate. ATP + Acetate <=> ADP + Acetyl phosphate (R00315, EC 2.7.2.1). Catalysed by acetate kinase: bsdtb5_17820, ackA (bsdtb5_33470).

## Serine biosynthesis, glycerate-3P => serine (module M00020, partly present)
Step 1: 3-Phospho-D-glycerate => 3-Phosphonooxypyruvate. 3-Phospho-D-glycerate + NAD+ <=> 3-Phosphonooxypyruvate + NADH + H+ (R01513, EC 1.1.1.95). Catalysed by D-3-phosphoglycerate dehydrogenase / 2-oxoglutarate reductase: bsdtb5_33180.
Step 2: 3-Phosphonooxypyruvate => O-Phospho-L-serine. O-Phospho-L-serine + 2-Oxoglutarate <=> 3-Phosphonooxypyruvate + L-Glutamate (R04173, EC 2.6.1.52). Catalysed by phosphoserine aminotransferase: bsdtb5_33190.
Step 3: O-Phospho-L-serine => L-Serine. Reaction R00582. No gene is listed for this step.

## Citrate cycle, first carbon oxidation, oxaloacetate => 2-oxoglutarate (module M00010, partly present)
Step 1: Oxaloacetate + Acetyl-CoA <=> Citrate. Citrate + CoA <=> Acetyl-CoA + H2O + Oxaloacetate (R00351, EC 2.3.3.3). Catalysed by citrate (Re)-synthase: bsdtb5_32380.
Step 2: Citrate => Isocitrate. Reaction R01325 then R01900 or R01324. No gene is listed for this step.
Step 3: Isocitrate <=> 2-Oxoglutarate. Isocitrate + NAD+ <=> 2-Oxoglutarate + CO2 + NADH + H+ (R00709, EC 1.1.1.41). Catalysed by isocitrate dehydrogenase (NAD+): bsdtb5_32370.

## Further reactions
* Acetyl-CoA => Malonyl-CoA. ATP + Acetyl-CoA + HCO3- <=> ADP + Orthophosphate + Malonyl-CoA (R00742, EC 6.4.1.2). Catalysed by acetyl-CoA carboxylase, biotin carboxylase subunit: accC (bsdtb5_00190); acetyl-CoA carboxylase carboxyl transferase subunit alpha: accA (bsdtb5_00210); acetyl-CoA carboxylase carboxyl transferase subunit beta: accD (bsdtb5_00200); acetyl-CoA carboxylase biotin carboxyl carrier protein: accB (bsdtb5_00170).
* Fumarate <=> (S)-Malate. (S)-Malate <=> Fumarate + H2O (R01082, EC 4.2.1.2). Catalysed by fumarate hydratase subunit alpha: bsdtb5_00070; fumarate hydratase subunit beta: fumA' (bsdtb5_00080).
* Acetyl-CoA <=> Pyruvate. 2 Reduced ferredoxin + Acetyl-CoA + CO2 + 2 H+ <=> 2 Oxidized ferredoxin + Pyruvate + CoA (R01196, EC 1.2.7.1). Catalysed by pyruvate-ferredoxin/flavodoxin oxidoreductase: nifJ1 (bsdtb5_04040), bsdtb5_16200.
* D-Erythrose 4-phosphate + Glycerone phosphate => Sedoheptulose 1,7-bisphosphate. Sedoheptulose 1,7-bisphosphate <=> Glycerone phosphate + D-Erythrose 4-phosphate (R01829, EC 4.1.2.13). Catalysed by fructose-bisphosphate aldolase, class II: bsdtb5_09140.
* Acetyl-CoA <=> Pyruvate. Pyruvate + CoA + Oxidized flavodoxin <=> Acetyl-CoA + CO2 + Reduced flavodoxin (R10866, EC 1.2.8.1). Catalysed by pyruvate-ferredoxin/flavodoxin oxidoreductase: nifJ1, bsdtb5_16200.
* Pyruvate => Phosphoenolpyruvate. ATP + Pyruvate + Orthophosphate <=> AMP + Phosphoenolpyruvate + Diphosphate (R00206, EC 2.7.9.1). Catalysed by pyruvate, orthophosphate dikinase: ppdK (bsdtb5_36030).
* Glycine => L-Serine. 5,10-Methylenetetrahydrofolate + Glycine + H2O <=> Tetrahydrofolate + L-Serine (R00945, EC 2.1.2.1). Catalysed by glycine hydroxymethyltransferase: bsdtb5_34210.
* (S)-Malate <=> Pyruvate. (S)-Malate + NAD+ <=> Pyruvate + CO2 + NADH + H+ (R00214, EC 1.1.1.38). Catalysed by malate dehydrogenase (oxaloacetate-decarboxylating): bsdtb5_05870, bsdtb5_09840, bsdtb5_27900.
* CO2 <=> CO. CO + H2O + 2 Oxidized ferredoxin <=> CO2 + 2 Reduced ferredoxin + 2 H+ (R07157, EC 1.2.7.4). Catalysed by anaerobic carbon-monoxide dehydrogenase catalytic subunit: bsdtb5_25690.
* Formate + Tetrahydrofolate => 10-Formyltetrahydrofolate. Tetrahydrofolate + Formate + ATP <=> ADP + Orthophosphate + 10-Formyltetrahydrofolate (R00943, EC 6.3.4.3). Catalysed by formate--tetrahydrofolate ligase: bsdtb5_27380.
* 10-Formyltetrahydrofolate => 5,10-Methenyltetrahydrofolate. 5,10-Methenyltetrahydrofolate + H2O <=> 10-Formyltetrahydrofolate + H+ (R01655, EC 3.5.4.9). Catalysed by methylenetetrahydrofolate dehydrogenase (NADP+) / methenyltetrahydrofolate cyclohydrolase: folD (bsdtb5_27260).
* 5,10-Methenyltetrahydrofolate => 5,10-Methylenetetrahydrofolate. 5,10-Methylenetetrahydrofolate + NADP+ <=> 5,10-Methenyltetrahydrofolate + NADPH (R01220, EC 1.5.1.5). Catalysed by methylenetetrahydrofolate dehydrogenase (NADP+) / methenyltetrahydrofolate cyclohydrolase: folD.
* Oxaloacetate => Phosphoenolpyruvate. ATP + Oxaloacetate <=> ADP + Phosphoenolpyruvate + CO2 (R00341, EC 4.1.1.49). Catalysed by phosphoenolpyruvate carboxykinase (ATP): pckA (bsdtb5_00340).
* D-Ribose 5-phosphate <=> 5-Phospho-alpha-D-ribose 1-diphosphate. ATP + D-Ribose 5-phosphate <=> AMP + 5-Phospho-alpha-D-ribose 1-diphosphate (R01049, EC 2.7.6.1). Catalysed by ribose-phosphate pyrophosphokinase: bsdtb5_02550, bsdtb5_26070.
* Succinate semialdehyde <=> 4-Hydroxybutanoic acid. 4-Hydroxybutanoic acid + NAD+ <=> Succinate semialdehyde + NADH + H+ (R01644, EC 1.1.1.61). Catalysed by 4-hydroxybutyrate dehydrogenase: bsdtb5_13510.
* Crotonoyl-CoA => Butanoyl-CoA. Butanoyl-CoA + NAD+ <=> Crotonoyl-CoA + NADH + H+ (R01171, EC 1.3.1.44). Catalysed by enoyl-[acyl-carrier protein] reductase / trans-2-enoyl-CoA reductase (NAD+): fabV1 (bsdtb5_25740).
* D-Glyceraldehyde 3-phosphate => 3-Phospho-D-glycerate. D-Glyceraldehyde 3-phosphate + NADP+ + H2O <=> 3-Phospho-D-glycerate + NADPH + H+ (R01058, EC 1.2.1.9). Catalysed by glyceraldehyde-3-phosphate dehydrogenase (NADP+): gapN (bsdtb5_17280).
* alpha-D-Glucose 6-phosphate <=> beta-D-Fructose 6-phosphate (R02740, EC 5.3.1.9). Catalysed by glucose-6-phosphate isomerase: pgi.
* L-Serine => Ammonia + Pyruvate. L-Serine <=> Pyruvate + Ammonia (R00220, EC 4.3.1.17, 4.3.1.19). Catalysed by L-serine dehydratase: bsdtb5_34580, bsdtb5_34590; threonine dehydratase: bsdtb5_27080.
* Formaldehyde => Formate. S-(Hydroxymethyl)glutathione + NAD+ <=> S-Formylglutathione + NADH + H+ (R06983, EC 1.1.1.284). Catalysed by S-(hydroxymethyl)glutathione dehydrogenase / alcohol dehydrogenase: bsdtb5_04060.

## Modules complete in this genome
* Cysteine biosynthesis, serine => cysteine (M00021)
* Glycolysis, core module involving three-carbon compounds (M00002)
* PRPP biosynthesis, ribose-5P => PRPP (M00005)
* Glycolysis (Embden-Meyerhof pathway), glucose => pyruvate (M00001)
* Pentose phosphate pathway, non-oxidative phase, fructose-6P => ribose-5P (M00007)
* Phosphate acetyltransferase-acetate kinase pathway, acetyl-CoA => acetate (M00579)
* Pyruvate oxidation, pyruvate => acetyl-CoA (M00307)
